784.27 (emmamglass/Bacterial_Pathogens_GENRE_Database): Vitamin B6 metabolism
Organism: Orientia tsutsugamushi
5 reactions and 2 genes.
The model file names no subsystems; reactions are grouped by the subsystem or pathway that their identifiers have in BiGG, VMH, KEGG or MetaCyc, so a group may be only a fragment of its pathway.
Identifiers like rhj:HZY79_12550 are KEGG genes, often of other species, which seem to stand in for this genome's matching genes.

reaction | equation | compartment | EC | gene rule | PMID
NAD-dependent threonine 4-phosphate dehydrogenase | 4-(Phosphonooxy)-threonine + NAD <=> 2-Amino-3-oxo-4-phosphonooxybutyrate + NADH + H+ | cytosol | 1.1.1.262 | rhj:HZY79_12550 | -
rxn05116 | H+ + 2-Amino-3-oxo-4-phosphonooxybutyrate => CO2 + 3-Amino-2-oxopropyl phosphate | cytosol | - | rhj:HZY79_12550 | -
pyridoxine 5'-phosphate synthase | 1-deoxy-D-xylulose5-phosphate + 3-Amino-2-oxopropyl phosphate => Pyridoxine phosphate + 2 H2O + Phosphate + H+ | cytosol | 2.6.99.2 | dps:DP1605 | -
Pyridoxine:NADP+ 4-oxidoreductase | Pyridoxol + NADP <=> Pyridoxal + NADPH + H+ | cytosol | 1.1.1.65 | - | -
ATP:pyridoxal 5'-phosphotransferase | ATP + Pyridoxal <=> ADP + Pyridoxal phosphate + H+ | cytosol | 2.7.1.35 | - | -

Genes: rhj:HZY79_12550, dps:DP1605